poly(3-O-beta-D-glucopyranosyl-N-acetylgalactosamine 1-phosphate) wall teichoic acid biosynthesis in Enterobacter hormaechei
Subsystem of Enterobacter-Hormaechei (paromita98/RECONSTRUCTION-OF-GENOME-SCALE-METABOLIC-MODEL), a genome-scale metabolic model of Enterobacter hormaechei. It holds 5 reactions and 8 genes.

1. ATP phosphohydrolase (protein-secreting) (rxn00062_c0), EC 7.1.2.2, 3.6.3.14
   H2O + ATP -> Phosphate + H+ + ADP  (cytosol)
   Genes: NZ_CP035385_1_4827029_4828567 or NZ_CP035385_1_1049934_1051652 or NZ_CP035385_1_1360351_1361406 or NZ_CP035385_1_1562839_1564554 or NZ_CP035385_1_2576049_2574970 or NZ_CP035385_1_4838280_4839038

2. UDP-N-acetyl-D-glucosamine 2-epimerase (rxn00292_c0), EC 5.1.3.14
   H2O + UDP-N-acetylglucosamine -> UDP + N-Acetyl-D-mannosamine  (cytosol)
   Genes: NZ_CP035385_1_169522_170628

3. UDP-N-acetyl-D-glucosamine 2-epimerase (rxn00297_c0), EC 5.1.3.14
   UDP-N-acetylglucosamine <-> UDP-N-acetyl-D-mannosamine  (cytosol)
   Genes: NZ_CP035385_1_169522_170628

4. N-acetyl-D-mannosamine N-acetylmannosaminohydrolase (rxn01953_c0), EC 5.1.3.14
   H2O + UDP-N-acetyl-D-mannosamine -> UDP + N-Acetyl-D-mannosamine  (cytosol)
   Genes: NZ_CP035385_1_169522_170628

5. UDP-N-acetyl-D-glucosamine:undecaprenyl-phosphate N-acetyl-D-glucosamine phosphotransferase (rxn08040_c0), EC 2.7.8.33
   UDP-N-acetylglucosamine + Undecaprenylphosphate <-> UMP + Undecaprenyl diphospho N-acetyl-glucosamine  (cytosol)
   Genes: NZ_CP035385_1_167299_168399